Reactions with no subsystem in Borreliella burgdorferi B31
Subsystem of Borrelia_burgdorferi_B31_SEED_model (dengxiao01/model_contorl), a genome-scale metabolic model of Borreliella burgdorferi B31. It holds 81 reactions and 10 genes.

- PMF ⇌ H(+) in the extracellular region. mnxr01c2, spontaneous (no gene).
- PMF ⇌ H(+) in the cytoplasm. mnxr01c3, spontaneous (no gene).
- (S)-5-hydroxyisourate + H2O → (R)-allantoin + CO2 in the cytoplasm. mnxr110012c3, spontaneous (no gene).
- glycine + L-methionine ⇌ glycyl-L-methionine + H2O in the cytoplasm. mnxr123343c3 (EC 3.4.13.18), encoded by peg.489 or peg.992.
- L-alanine + L-glutamine ⇌ L-alanyl-L-glutamine + H2O in the cytoplasm. mnxr123345c3 (EC 3.4.13.18), encoded by peg.489 or peg.992.
- L-alanine + glycine ⇌ L-alanylglycine + H2O in the cytoplasm. mnxr123346c3 (EC 3.4.11.1, 3.4.11.2, 3.4.13.18, 3.4.13.19), encoded by peg.489 or peg.992.
- L-alanine + L-histidine ⇌ L-alanyl-L-histidine + H2O in the cytoplasm. mnxr123347c3 (EC 3.4.13.18), encoded by peg.489 or peg.992.
- L-alanine + L-leucine ⇌ L-alanyl-L-leucine + H2O in the cytoplasm. mnxr123348c3 (EC 3.4.13.18), encoded by peg.489 or peg.992.
- glycine + L-glutamine ⇌ glycyl-L-glutamine + H2O in the cytoplasm. mnxr123351c3 (EC 3.4.13.18), encoded by peg.489 or peg.992.
- (Z)-tetradec-7-enoyl-[acyl-carrier protein] + a1-tetradec-7-enoyl-sn-glycerol 3-phosphate → ACP + 1,2-ditetradec-7-enoyl-sn-glycerol 3-phosphate in the cytoplasm. mnxr135725c3 (EC 2.3.1.51), encoded by peg.421.
- CO2 + 2 NADP(+) + myristoyl-[acyl-carrier protein] + ACP + H2O ⇌ Dodecanoyl-ACP + Malonyl-acyl-carrierprotein- + 2 NADPH in the cytoplasm. mnxr136024c3, no gene assigned.
- 1-dodecanoyl-sn-glycerol 3-phosphate + Dodecanoyl-ACP → ACP + 1,2-didodecanoyl-sn-glycerol 3-phosphate in the cytoplasm. mnxr135724c3 (EC 2.3.1.51), encoded by peg.421.
- tetradecanoate + ATP + ACP → diphosphate + AMP + myristoyl-[acyl-carrier protein] in the cytoplasm. mnxr151221c3 (EC 6.2.1.20), no gene assigned.
- myristoyl-[acyl-carrier protein] + 1-tetradecanoyl-sn-glycerol 3-phosphate → 1,2-ditetradecanoyl-sn-glycerol 3-phosphate + ACP in the cytoplasm. mnxr151279c3 (EC 2.3.1.51), encoded by peg.421.
- CTP + 1,2-ditetradecanoyl-sn-glycerol 3-phosphate ⇌ diphosphate + CDP-1,2-ditetradecanoylglycerol in the cytoplasm. mnxr153303c3 (EC 2.7.7.41), encoded by peg.1346 or peg.378 or peg.503.
- CMP + Phosphatidylglycerophosphate (ditetradecanoyl, n-C14:0) ⇌ sn-glycerol 3-phosphate + CDP-1,2-ditetradecanoylglycerol in the cytoplasm. mnxr135938c3 (EC 2.7.8.5), encoded by peg.1105.
- CMP + Phosphatidylglycerophosphate (ditetradec-7-enoyl, n-C14:1) ⇌ sn-glycerol 3-phosphate + CDP-1,2-ditetradec-7-enoylglycerol in the cytoplasm. mnxr135939c3 (EC 2.7.8.5), encoded by peg.1105.
- CMP + Phosphatidylglycerophosphate (dioctadec-11-enoyl, n-C18:1) ⇌ sn-glycerol 3-phosphate + CDP-1,2-dioctadec-11-enoylglycerol in the cytoplasm. mnxr135940c3 (EC 2.7.8.5), encoded by peg.1105.
- CMP + Diisoheptadecanoylphosphatidylglycerophosphate ⇌ sn-glycerol 3-phosphate + CDP-1,2-diisoheptadecanoylglycerol in the cytoplasm. mnxr136255c3 (EC 2.7.8.5), encoded by peg.1105.
- CMP + Dianteisoheptadecanoylphosphatidylglycerophosphate ⇌ sn-glycerol 3-phosphate + CDP-1,2-dianteisoheptadecanoylglycerol in the cytoplasm. mnxr136256c3 (EC 2.7.8.5), encoded by peg.1105.
- CMP + Diisotetradecanoylphosphatidylglycerophosphate ⇌ sn-glycerol 3-phosphate + CDP-1,2-diisotetradecanoylglycerol in the cytoplasm. mnxr136257c3 (EC 2.7.8.5), encoded by peg.1105.
- CMP + Diisopentadecanoylphosphatidylglycerophosphate ⇌ sn-glycerol 3-phosphate + CDP-1,2-diisopentadecanoylglycerol in the cytoplasm. mnxr136258c3 (EC 2.7.8.5), encoded by peg.1105.
- CMP + Dianteisopentadecanoylphosphatidylglycerophosphate ⇌ sn-glycerol 3-phosphate + CDP-1,2-dianteisopentadecanoylglycerol in the cytoplasm. mnxr136259c3 (EC 2.7.8.5), encoded by peg.1105.
- CMP + Diisohexadecanoylphosphatidylglycerophosphate ⇌ sn-glycerol 3-phosphate + CDP-1,2-diisohexadecanoylglycerol in the cytoplasm. mnxr136260c3 (EC 2.7.8.5), encoded by peg.1105.
- CMP + Phosphatidylglycerophosphate dihexadecanoyl ⇌ sn-glycerol 3-phosphate + CDP-1,2-dihexadecanoylglycerol in the cytoplasm. mnxr145989c3 (EC 2.7.8.5), encoded by peg.1105.
- CMP + Phosphatidylglycerophosphate dihexadec-9-enoyl ⇌ sn-glycerol 3-phosphate + CDP-1,2-dihexadec-9-enoylglycerol in the cytoplasm. mnxr145991c3 (EC 2.7.8.5), encoded by peg.1105.
- CMP + Phosphatidylglycerophosphate dioctadecanoyl ⇌ sn-glycerol 3-phosphate + 1,2-dioctadecanoyl-sn-glycero-3-cytidine 5'-diphosphate in the cytoplasm. mnxr145993c3 (EC 2.7.8.5), encoded by peg.1105.
- 1,2-dioctadecanoyl-sn-glycero-3-cytidine 5'-diphosphate + L-serine → CMP + phosphatidylserine dioctadecanoyl in the cytoplasm. mnxr146162c3 (EC 2.7.8.8), encoded by peg.633.
- CTP + 1,2-dioctadecanoyl-sn-glycerol 3-phosphate ⇌ diphosphate + 1,2-dioctadecanoyl-sn-glycero-3-cytidine 5'-diphosphate in the cytoplasm. mnxr153311c3 (EC 2.7.7.41), encoded by peg.1346 or peg.378 or peg.503.
- CDP-1,2-dihexadec-9-enoylglycerol + L-serine → CMP + phosphatidylserine dihexadec-9-enoyl in the cytoplasm. mnxr135988c3 (EC 2.7.8.8), encoded by peg.633.
- CTP + 1,2-dihexadec-9-enoyl-sn-glycerol 3-phosphate ⇌ diphosphate + CDP-1,2-dihexadec-9-enoylglycerol in the cytoplasm. mnxr153309c3 (EC 2.7.7.41), encoded by peg.1346 or peg.378 or peg.503.
- CDP-1,2-dihexadecanoylglycerol + L-serine → CMP + phosphatidylserine dihexadecanoyl in the cytoplasm. mnxr146160c3 (EC 2.7.8.8), encoded by peg.633.
- CTP + 1,2-dihexadecanoyl-sn-glycerol 3-phosphate ⇌ diphosphate + CDP-1,2-dihexadecanoylglycerol in the cytoplasm. mnxr153306c3 (EC 2.7.7.41), encoded by peg.1346 or peg.378 or peg.503.
- CTP + 1,2-diisohexadecanoyl-sn-glycerol 3-phosphate ⇌ diphosphate + CDP-1,2-diisohexadecanoylglycerol in the cytoplasm. mnxr136221c3 (EC 2.7.7.41), encoded by peg.1346 or peg.378 or peg.503.
- L-serine + CDP-1,2-diisohexadecanoylglycerol → CMP + Diisohexadecanoylphosphatidylserine in the cytoplasm. mnxr136227c3 (EC 2.7.8.8), encoded by peg.633.
- CTP + 1,2-dianteisopentadecanoyl-sn-glycerol 3-phosphate ⇌ diphosphate + CDP-1,2-dianteisopentadecanoylglycerol in the cytoplasm. mnxr136220c3 (EC 2.7.7.41), encoded by peg.1346 or peg.378 or peg.503.
- L-serine + CDP-1,2-dianteisopentadecanoylglycerol → CMP + Dianteisopentadecanoylphosphatidylserine in the cytoplasm. mnxr136226c3 (EC 2.7.8.8), encoded by peg.633.
- CTP + 1,2-diisopentadecanoyl-sn-glycerol 3-phosphate ⇌ diphosphate + CDP-1,2-diisopentadecanoylglycerol in the cytoplasm. mnxr136219c3 (EC 2.7.7.41), encoded by peg.1346 or peg.378 or peg.503.
- L-serine + CDP-1,2-diisopentadecanoylglycerol → CMP + Diisopentadecanoylphosphatidylserine in the cytoplasm. mnxr136225c3 (EC 2.7.8.8), encoded by peg.633.
- CTP + 1,2-diisotetradecanoyl-sn-glycerol 3-phosphate ⇌ diphosphate + CDP-1,2-diisotetradecanoylglycerol in the cytoplasm. mnxr136218c3 (EC 2.7.7.41), encoded by peg.1346 or peg.378 or peg.503.
- L-serine + CDP-1,2-diisotetradecanoylglycerol → CMP + Diisotetradecanoylphosphatidylserine in the cytoplasm. mnxr136224c3 (EC 2.7.8.8), encoded by peg.633.
- CTP + 1,2-dianteisoheptadecanoyl-sn-glycerol 3-phosphate ⇌ diphosphate + CDP-1,2-dianteisoheptadecanoylglycerol in the cytoplasm. mnxr136217c3 (EC 2.7.7.41), encoded by peg.1346 or peg.378 or peg.503.
- L-serine + CDP-1,2-dianteisoheptadecanoylglycerol → CMP + Dianteisoheptadecanoylphosphatidylserine in the cytoplasm. mnxr136223c3 (EC 2.7.8.8), encoded by peg.633.
- CTP + 1,2-diisoheptadecanoyl-sn-glycerol 3-phosphate ⇌ diphosphate + CDP-1,2-diisoheptadecanoylglycerol in the cytoplasm. mnxr136216c3 (EC 2.7.7.41), encoded by peg.1346 or peg.378 or peg.503.
- L-serine + CDP-1,2-diisoheptadecanoylglycerol → CMP + Diisoheptadecanoylphosphatidylserine in the cytoplasm. mnxr136222c3 (EC 2.7.8.8), encoded by peg.633.
- CDP-1,2-dioctadec-11-enoylglycerol + L-serine → CMP + phosphatidylserine dioctadec-11-enoyl in the cytoplasm. mnxr135989c3 (EC 2.7.8.8), encoded by peg.633.
- CTP + 1,2-dioctadec-11-enoyl-sn-glycerol 3-phosphate ⇌ diphosphate + CDP-1,2-dioctadec-11-enoylglycerol in the cytoplasm. mnxr153313c3 (EC 2.7.7.41), encoded by peg.1346 or peg.378 or peg.503.
- CDP-1,2-ditetradec-7-enoylglycerol + L-serine → CMP + phosphatidylserine ditetradec-7-enoyl in the cytoplasm. mnxr135987c3 (EC 2.7.8.8), encoded by peg.633.
- CTP + 1,2-ditetradec-7-enoyl-sn-glycerol 3-phosphate ⇌ diphosphate + CDP-1,2-ditetradec-7-enoylglycerol in the cytoplasm. mnxr153305c3 (EC 2.7.7.41), encoded by peg.1346 or peg.378 or peg.503.
- CDP-1,2-ditetradecanoylglycerol + L-serine → CMP + phosphatidylserine ditetradecanoyl in the cytoplasm. mnxr135986c3 (EC 2.7.8.8), encoded by peg.633.
- 0.140267 UTP + 0.00745413 (S)-S-adenosyl-L-methionine + 0.209101 GTP + 0.129877 CTP + 0.500058 L-alanine + 0.00745413 FAD + 0.333546 L-lysine + 0.438657 L-leucine + 0.0926226 L-histidine + 0.234679 L-asparagine + 0.234679 L-aspartate + 0.0290879 di-trans,octa-cis-undecaprenyl diphosphate + 0.215426 L-proline + 0.00745413 putrescine + 0.00745413 spermidine + 0.00745413 Ca(2+) + 0.246647 L-threonine + 0.00745413 pyridoxal 5'-phosphate + 0.411598 L-valine + 0.00745413 Mn(2+) + 0.00745413 riboflavin + 0.0168786 dATP + 0.595803 glycine + 0.00661901 dGTP + 0.00661901 dCTP + 0.256013 L-glutamine + 0.0168786 dTTP + 40.1701 ATP + 0.0290879 core oligosaccharide lipid A + DNA replication + 0.00745413 sulfate + 0.00745413 NADP(+) + 0.00745413 Mg(2+) + 0.00745413 Fe(2+) + 0.00745413 Fe(3+) + 0.00745413 CoA + 0.282551 L-isoleucine + 0.00745413 Zn(2+) + 0.00745413 Cu(2+) + 0.00745413 chloride + 0.209702 L-serine + 0.0889802 L-cysteine + 0.149341 L-methionine + 0.288275 L-arginine + 0.00745413 ACP + 0.256013 L-glutamate + 0.0551573 L-tryptophan + 0.180562 L-phenylalanine + 0.0290879 Peptidoglycan polymer (n subunits) + 0.134251 L-tyrosine + Protein biosynthesis + RNA transcription + 0.00745413 NAD(+) + 0.00745413 Co(2+) + 0.00745413 K(+) + 34.7965 H2O → BIOMASS + 0.602388 diphosphate + 0.00745413 apo-ACP + 40 ADP + 0.0290879 Peptidoglycan polymer (n-1 subunits) + 39.9925 phosphate in the cytoplasm. reac69256301, no gene assigned.
- di-trans,octa-cis-undecaprenyl diphosphate + Peptidoglycan polymer (n subunits) ⇌ Peptidoglycan polymer (n-1 subunits) + di-trans-octa-cis-undecaprenyl diphospho-[N-acetyl-alpha-D-glucosaminyl-(1->4)]-N-acetyl-alpha-D-muramoyl-L-alanyl-D-glutamyl-meso-2,6-diaminopimeloyl-D-alanyl-D-alanine in the cytoplasm. mnxr144688c3, encoded by peg.1116.
- O-(S-hexadecanoylpantetheine-4'-phosphoryl)-L-serine residue + 1-hexadecanoyl-sn-glycerol 3-phosphate → 1,2-dihexadecanoyl-sn-glycerol 3-phosphate + ACP in the cytoplasm. mnxr135726c3 (EC 2.3.1.51), encoded by peg.421.
- Hexadecenoyl-ACP + 1-hexadec-9-enoyl-sn-glycerol 3-phosphate → ACP + 1,2-dihexadec-9-enoyl-sn-glycerol 3-phosphate in the cytoplasm. mnxr135727c3 (EC 2.3.1.51), encoded by peg.421.
- Octadecanoyl-ACP + 1-octadecanoyl-sn-glycero-3-phosphate → 1,2-dioctadecanoyl-sn-glycerol 3-phosphate + ACP in the cytoplasm. mnxr135728c3 (EC 2.3.1.51), encoded by peg.421.
- Oleoyl-[acyl-carrier protein] + 1-octadec-11-enoyl-sn-glycerol 3-phosphate → ACP + 1,2-dioctadec-11-enoyl-sn-glycerol 3-phosphate in the cytoplasm. mnxr135729c3 (EC 2.3.1.51), encoded by peg.421.
- CDP-1,2-didodecanoylglycerol + L-serine → CMP + phosphatidylserine didodecanoyl in the cytoplasm. mnxr135985c3 (EC 2.7.8.8), encoded by peg.633.
- inner core oligosaccharide-lipid A with Kdo(III) (E. coli) + dTDP-beta-L-rhamnose ⇌ dTDP + inner core oligosaccharide lipid A in the cytoplasm. mnxr135993c3, no gene assigned.
- UDP + galactosyl-inner core polysaccharide-lipid A ⇌ UDP-alpha-D-glucose + inner core oligosaccharide lipid A in the cytoplasm. mnxr144621c3, no gene assigned.
- UDP + H(+) + galactosyl-glucosyl-inner core oligosaccharide lipid A ⇌ UDP-alpha-D-glucose + galactosyl-inner core polysaccharide-lipid A in the cytoplasm. mnxr152164c3, no gene assigned.
- UDP + H(+) + glucosyl-galactosyl-glucosyl-inner core oligosaccharide lipid A ⇌ UDP-alpha-D-glucose + galactosyl-glucosyl-inner core oligosaccharide lipid A in the cytoplasm. mnxr152175c3, no gene assigned.
- UDP + H(+) + glucosyl-glucosyl-galactosyl-glucosyl-inner core oligosaccharide lipid A ⇌ UDP-alpha-D-glucose + glucosyl-galactosyl-glucosyl-inner core oligosaccharide lipid A in the cytoplasm. mnxr152177c3, no gene assigned.
- hexadecanoyl-CoA + 1-hexadecanoyl-sn-glycerol 3-phosphate → CoA + 1,2-dihexadecanoyl-sn-glycerol 3-phosphate in the cytoplasm. mnxr136208c3 (EC 2.3.1.51), encoded by peg.421.
- octadecanoyl-CoA + 1-octadecanoyl-sn-glycero-3-phosphate → CoA + 1,2-dioctadecanoyl-sn-glycerol 3-phosphate in the cytoplasm. mnxr136209c3 (EC 2.3.1.51), encoded by peg.421.
- fa11coa + 1-isoheptadecanoyl-sn-glycerol 3-phosphate → 1,2-diisoheptadecanoyl-sn-glycerol 3-phosphate + CoA in the cytoplasm. mnxr136210c3 (EC 2.3.1.51), encoded by peg.421.
- fa12coa + 1-anteisoheptadecanoyl-sn-glycerol 3-phosphate → 1,2-dianteisoheptadecanoyl-sn-glycerol 3-phosphate + CoA in the cytoplasm. mnxr136211c3 (EC 2.3.1.51), encoded by peg.421.
- fa1coa + 1-isotetradecanoyl-sn-glycerol 3-phosphate → 1,2-diisotetradecanoyl-sn-glycerol 3-phosphate + CoA in the cytoplasm. mnxr136212c3 (EC 2.3.1.51), encoded by peg.421.
- fa3coa + 1-isopentadecanoyl-sn-glycerol 3-phosphate → 1,2-diisopentadecanoyl-sn-glycerol 3-phosphate + CoA in the cytoplasm. mnxr136213c3 (EC 2.3.1.51), encoded by peg.421.
- fa4coa + 1-anteisopentadecanoyl-sn-glycerol 3-phosphate → 1,2-dianteisopentadecanoyl-sn-glycerol 3-phosphate + CoA in the cytoplasm. mnxr136214c3 (EC 2.3.1.51), encoded by peg.421.
- fa6coa + 1-isohexadecanoyl-sn-glycerol 3-phosphate → 1,2-diisohexadecanoyl-sn-glycerol 3-phosphate + CoA in the cytoplasm. mnxr136215c3 (EC 2.3.1.51), encoded by peg.421.
- L-alanine + L-threonine ⇌ Ala L Thr L + H2O in the cytoplasm. mnxr137144c3, encoded by peg.489 or peg.992.
- glycine + L-cysteine ⇌ Gly-Cys + H2O in the cytoplasm. mnxr137157c3 (EC 3.4.11.2), encoded by peg.489 or peg.992.
- L-aspartate + H(+) + glycine ⇌ Gly-Asp + H2O in the cytoplasm. mnxr140947c3 (EC 3.4.13.18), encoded by peg.489 or peg.992.
- ADP-L-glycero-beta-D-manno-heptose + glucosyl-glucosyl-galactosyl-glucosyl-inner core oligosaccharide lipid A ⇌ H(+) + ADP + core oligosaccharide lipid A in the cytoplasm. mnxr145191c3, no gene assigned.
- CMP + inner core oligosaccharide-lipid A with Kdo(III) (E. coli) + 3 H(+) ⇌ CMP-3-deoxy-alpha-D-manno-octulosonic acid + phospho-heptosyl-phospho-heptosyl-heptosyl-Kdo2-lipidA in the cytoplasm. mnxr145671c3, no gene assigned.
- H2O2 + Thioredoxin → trdox + 2 H2O in the cytoplasm. mnxr146541c3 (EC 1.11.1.-), encoded by peg.445.
- tetradecanoyl-CoA + 1-tetradecanoyl-sn-glycerol 3-phosphate → CoA + 1,2-ditetradecanoyl-sn-glycerol 3-phosphate in the cytoplasm. mnxr151276c3 (EC 2.3.1.51), encoded by peg.421.
- glycine + L-tyrosine ⇌ Gly-Tyr + H2O in the cytoplasm. mnxr151487c3 (EC 3.4.11.2), encoded by peg.489 or peg.992.
- glycine + L-phenylalanine ⇌ Gly-Phe + H2O in the cytoplasm. mnxr152181c3 (EC 3.4.11.2), encoded by peg.489 or peg.992.
- (heptosyl)2-Kdo2-lipid A + ATP ⇌ H(+) + ADP + phospho-heptosyl-heptosyl-Kdo2-lipidA in the cytoplasm. mnxr189532c3, no gene assigned.
- L-leucine + glycine ⇌ Gly-Leu + H2O in the cytoplasm. mnxr191114c3 (EC 3.4.11.1, 3.4.11.2), encoded by peg.489 or peg.992.

Genes: peg.489, peg.992, peg.421, peg.1105, peg.633, peg.1346, peg.378, peg.503, peg.1116, peg.445